One subsystem of AGORA2 Escherichia coli KTE84, a genome-scale metabolic model of Escherichia coli KTE84, version 2.01: 4 reactions and 5 genes.

- H2O + N-Methyl-2-oxoglutaramate ⇌ 2-Oxoglutarate + methylammonium in the cytosol. N-Methyl-2-oxoglutaramate methylamidohydrolase, encoded by A1W3_RS00210.
- p-Hydroxyphenylethanolamine ⇌ (4-hydroxyphenyl)acetaldehyde + Ammonium in the cytosol. Octopamine hydro-lyase (deaminating), encoded by WP_001580795.1 or A1W3_RS08090.
- FAD + H2O + trimethylamine → FADH2 + H+ + Trimethylamine N-oxide in the cytosol. NADH:trimethylamine-N-oxide oxidoreductase, irreversible, encoded by A1W3_RS13750 or A1W3_RS10270.
- 2 H+ + NADH + Trimethylamine N-oxide → H2O + NAD+ + trimethylamine in the cytosol. NADH:trimethylamine-N-oxide oxidorductase, irreversible, encoded by A1W3_RS13750 or A1W3_RS10270.

Subsystem: Primary amine metabolism